Naphthalene degradation in Lactobacillus crispatus
Subsystem of Lactobacillus crispatus strain UMNLC23 (Tjmoutinho/Lactobacillus), a genome-scale metabolic model of Lactobacillus crispatus. It holds 7 reactions and 2 genes.
The model file names no subsystems; reactions are grouped by the subsystem or pathway that their identifiers have in BiGG, VMH, KEGG or MetaCyc, so a group may be only a fragment of its pathway.

1. rxn04723 (rxn04723_c), EC 1.2.1.-
   H2O + NAD + 3-Methylsalicylaldehyde <=> NADH + 2 H+ + 3-Methylsalicylate  (cytosol)
   Genes: 47770__SBML_DOTYSBML_DOT__peg_._408

2. (2-naphthyl)methanol:NAD+ oxidoreductase (rxn04736_c), EC 1.1.1.1
   NAD + (2-Naphthyl)methanol <=> NADH + H+ + 2-Naphthaldehyde  (cytosol)
   Genes: 47770__SBML_DOTYSBML_DOT__peg_._1387

3. rxn04737 (rxn04737_c), EC 1.2.1.-
   H2O + NAD + 2-Naphthaldehyde <=> NADH + 2 H+ + 2-Naphthoic acid  (cytosol)
   Genes: 47770__SBML_DOTYSBML_DOT__peg_._408

4. salicylaldehyde:NAD+ oxidoreductase (rxn02107_c), EC 1.2.1.-, 1.2.1.65
   H2O + NAD + Salicylaldehyde <=> NADH + 2 H+ + SALC  (cytosol)
   Genes: 47770__SBML_DOTYSBML_DOT__peg_._408

5. 1-hydroxymethylnaphthalene:NAD+ oxidoreductase (rxn04726_c), EC 1.1.1.1
   NAD + 1-Naphthalenemethanol <=> NADH + H+ + 1-Naphthaldehyde  (cytosol)
   Genes: 47770__SBML_DOTYSBML_DOT__peg_._1387

6. rxn04727 (rxn04727_c), EC 1.2.1.-
   H2O + NAD + 1-Naphthaldehyde <=> NADH + 2 H+ + 1-Naphthoic acid  (cytosol)
   Genes: 47770__SBML_DOTYSBML_DOT__peg_._408

7. rxn04744 (rxn04744_c), EC 1.2.1.-
   H2O + NAD + 4-Hydroxymethylsalicylaldehyde <=> NADH + 2 H+ + 4-Hydroxymethylsalicylate  (cytosol)
   Genes: 47770__SBML_DOTYSBML_DOT__peg_._408